One subsystem of AGORA2 Staphylococcus aureus subsp aureus VRS1, a genome-scale metabolic model of Staphylococcus aureus subsp aureus VRS1, version 2.01: 3 reactions and 8 genes.

1. Superoxide Dismutase, EC 1.15.1.1
   2 H+ + 2 superoxide → Hydrogen peroxide + O2  (cytosol)
   Genes: (MQA_RS06015 or MQA_RS12645) or (MQA_RS12645 or MQA_RS06015)
   KEGG R00275; MetaNetX MNXR104498

2. hydrogen peroxide reductase (thioredoxin), EC 1.11.1.7
   Hydrogen peroxide + Reduced thioredoxin → 2 H2O + Oxidized thioredoxin  (cytosol)
   Genes: MQA_RS14795 or MQA_RS09085 or MQA_RS17635 or MQA_RS10645 or MQA_RS09115
   MetaNetX MNXR84323

3. Hydrogen-Peroxide:Hydrogen-Peroxide Oxidoreductase Ec:1.11.1.6
   2 Hydrogen peroxide → 2 H2O + O2  (cytosol)
   Genes: MQA_RS11595
   MetaNetX MNXR1045

Subsystem: ROS detoxification